One subsystem of AGORA2 Campylobacter jejuni subsp jejuni 6399, a genome-scale metabolic model of Campylobacter jejuni subsp jejuni 6399, version 2.01: 25 reactions and 18 genes.

1. alcophosphamide:NAD+ oxidoreductase
   Aldophosphamide + H+ + NADH <=> Alcophosphamide + NAD+  (cytosol)
   Genes: WP_002864264.1 or CJMHH3_RS01225

2. 2-carboxybenzaldehyde dehydrogenase
   H2O + NAD+ + o-Formylbenzoic acid <=> 2 H+ + NADH + Phthalate  (cytosol)
   Genes: WP_002852931.1 or CJMHH3_RS05850

3. cyclohexane-1,2-dione acylhydrolase (decyclizing)
   6-Oxohexanoate + H+ <=> Cyclohexan-1,2-dione + H2O  (cytosol)
   Genes: WP_002874644.1

4. cis-3-Chloro-2-propene-1-ol:NAD+ oxidoreductase
   cis-3-Chloro-2-propene-1-ol + NAD+ <=> cis-3-Chloroallyl aldehyde + H+ + NADH  (cytosol)
   Genes: CJMHH3_RS01225 or WP_002864264.1

5. 5,6-dihydro-5-fluorouracil amidohydrolase
   5,6-Dihydro-5-fluorouracil + H2O <=> alpha-Fluoro-beta-ureidopropionic acid + H+  (cytosol)
   Genes: CJMHH3_RS01850

6. 5-deoxy-5-fluorocytidine aminohydrolase
   5-Deoxy-5-fluorocytidine + H2O + H+ <=> 5-Deoxy-5-fluorouridine + Ammonium  (cytosol)
   Genes: CJMHH3_RS01675

7. formaldehyde:NAD+ oxidoreductase (mycothiol-formylating)
   formaldehyde + Mycothiol + NAD+ <=> H+ + NADH + S-Formylmycothiol  (cytosol)
   Genes: WP_002852931.1 or CJMHH3_RS05850

8. ATP:5-fluorodeoxyuridine 5-phosphotransferase
   5-Fluorodeoxyuridine + ATP <=> 5-Fluorodeoxyuridine monophosphate + ADP  (cytosol)
   Genes: WP_002864208.1

9. 5-fluorouridine monophosphate:diphosphate phospho-alpha-D-ribosyl-transferase
   5-Fluorouracil + H+ + 5-Phospho-alpha-D-ribose 1-diphosphate <=> 5-Fluorouridine monophosphate + Diphosphate  (cytosol)
   Genes: WP_002851896.1 or CJMHH3_RS08525

10. ATP:guanidinoethyyl-methyl-phosphate phosphotransferase
   ATP + Guanidinoethyl methyl phosphate <=> ADP + H+ + N-Phosphoguanidinoethyl methyl phosphate  (cytosol)
   Genes: CJMHH3_RS07650 or WP_002860421.1

11. Trichloroethanol:NAD+ Oxidoreductase, EC 1.1.1.1
   Chloral Hydrate + H+ + NADH => Trichloroethanol + H2O + NAD+  (cytosol)
   Genes: WP_002864264.1 or CJMHH3_RS01225

12. 4-Hydroxymethylsalicylaldehyde: NAD+ Oxidoreductase
   2-Hydroxy-4-hydroxymethyl-benzaldehyde + H2O + NAD+ <=> 4-Hydroxymethylsalicylate + 2 H+ + NADH  (cytosol)
   Genes: CJMHH3_RS05850 or WP_002852931.1

13. 1-Hydroxy-2-naphthaldehyde: NAD+ Oxidoreductase
   1-Hydroxy-2-naphthaldehyde + H2O + NAD+ <=> 1-Hydroxy-2-naphthoate + 2 H+ + NADH  (cytosol)
   Genes: CJMHH3_RS05850 or WP_002852931.1

14. 4-hydroxy-5-phenyltetrahydro-1,3-oxazin-2-one:NAD+ oxidoreductase
   4-Hydroxy-5-phenyltetrahydro-1,3-oxazin-2-one + NAD+ <=> 5-Phenyl-1,3-oxazinane-2,4-dione + H+ + NADH  (cytosol)
   Genes: WP_002864264.1 or CJMHH3_RS01225

15. ATP:5-methyldeoxycytidine-5-phosphate phosphotransferase
   ATP + Deoxy-5-methylcytidylate <=> 5-Methyldeoxycytidine diphosphate + ADP  (cytosol)
   Genes: WP_002858454.1

16. 3-Methylsalicylaldehyde: NAD+ Oxidoreductase
   H2O + 2-Hydroxy-3-methylbenzaldehyde + NAD+ <=> 3-Methylsalicylate + 2 H+ + NADH  (cytosol)
   Genes: CJMHH3_RS05850 or WP_002852931.1

17. 1-Naphthaldehyde: NAD+ Oxidoreductase
   1-Naphthaldehyde + H2O + NAD+ <=> alpha-Naphthoic acid + 2 H+ + NADH  (cytosol)
   Genes: CJMHH3_RS05850 or WP_002852931.1

18. 2-Naphthaldehyde: NAD+ Oxidoreductase
   2-Naphthaldehyde + H2O + NAD+ <=> beta-Naphthoic acid + 2 H+ + NADH  (cytosol)
   Genes: CJMHH3_RS05850 or WP_002852931.1

19. Penicillin hydrolase
   H2O + Penicillin <=> H+ + Penicilloic acid  (cytosol)
   Genes: CJMHH3_RS01850

20. Pentanamide amidohydrolase
   H2O + Pentanamide <=> Valeric Acid + Ammonium  (cytosol)
   Genes: WP_002851148.1 or WP_002858255.1

21. Penicillin G Hydrolase
   H2O + Penicillin G => Benzylpenicilloic acid + H+  (cytosol)
   Genes: CJMHH3_RS01850

22. 2-phenyl-1,3-propanediol monocarbamate:NAD+ oxidoreductase
   2-Phenyl-1,3-propanediol monocarbamate + NAD+ <=> 3-Carbamoyl-2-phenylpropionaldehyde + H+ + NADH  (cytosol)
   Genes: CJMHH3_RS01225 or WP_002864264.1

23. trans-3-Chloro-2-propene-1-ol:NAD+ oxidoreductase
   NAD+ + trans-3-Chloro-2-propene-1-ol <=> H+ + NADH + trans-3-Chloroallyl aldehyde  (cytosol)
   Genes: CJMHH3_RS01225 or WP_002864264.1

24. 6-thioinosine 5-monophosphate:NAD+ oxidoreductase
   6-Thioinosine 5-monophosphate + H2O + NAD+ <=> 6-Thioxanthine 5-monophosphate + H+ + NADH  (cytosol)
   Genes: WP_002856408.1

25. ATP:viomycin O-phosphotransferase
   ATP + Viomycin <=> ADP + H+ + O-Phosphoviomycin  (cytosol)
   Genes: WP_002851707.1 or CJMHH3_RS08250

Genes: WP_002864264.1, CJMHH3_RS01225, WP_002852931.1, CJMHH3_RS05850, WP_002874644.1, CJMHH3_RS01850, CJMHH3_RS01675, WP_002864208.1, WP_002851896.1, CJMHH3_RS08525, CJMHH3_RS07650, WP_002860421.1, WP_002858454.1, WP_002851148.1, WP_002858255.1, WP_002856408.1, WP_002851707.1, CJMHH3_RS08250

Subsystem: Xenobiotics metabolism